Glycerophospholipid metabolism in Chromohalobacter salexigens (strain DSM 3043 / ATCC BAA-138 / NCIMB 13768)
Subsystem of Path2Models BMID000000141749, a genome-scale metabolic model of Chromohalobacter salexigens (strain DSM 3043 / ATCC BAA-138 / NCIMB 13768). It holds 27 reactions and 26 genes.
The model assigns no subsystems; reactions are grouped by the KEGG pathway of their KEGG reaction, so a group may be only a fragment of its pathway. Arrows are two-way because the pipeline did not curate directions.

- H(+) + CMP + 3-sn-phosphatidyl-L-serine <-> a CDP-diacylglycerol + L-serine in the intracellular. CDP-diacylglycerol:L-serine 3-phosphatidyltransferase (EC 2.7.8.8), encoded by pssA or MetaCyc_GCJW_774_MONOMER.
- H(+) + diphosphate(3-) + a CDP-diacylglycerol <-> H(+) + a 1,2-diacylglycerol-3-phosphate + CTP(3-) in the intracellular. CTP:phosphatidate cytidyltransferase (EC 2.7.7.41), encoded by CSAL_RS02940.
- a 1,2-diacylglycerol-3-phosphate + CoA <-> 1-acyl-sn-glycerol 3-phosphate + acyl-CoA in the intracellular. acyl-CoA:1-acyl-sn-glycerol-3-phosphate 2-O-acyltransferase (EC 2.3.1.51), encoded by CSAL_RS02320.
- CoA + 1-acyl-sn-glycerol 3-phosphate <-> acyl-CoA + sn-glycerol 3-phosphate(2-) in the intracellular. acyl-CoA:sn-glycerol-3-phosphate 1-O-acyltransferase (EC 2.3.1.15), encoded by plsB or CSAL_RS04985 or plsX or MetaCyc_GCJW_1130_MONOMER.
- H2O + sn-glycero-3-phosphoethanolamine zwitterion <-> H(+) + ethanolamine + sn-glycerol 3-phosphate(2-) in the intracellular. sn-Glycero-3-phosphoethanolamine glycerophosphohydrolase (EC 3.1.4.2, 3.1.4.46), encoded by CSAL_RS07640 or CSAL_RS10485.
- ethanolamine + 3-sn-phosphatidyl-L-serine <-> sn-glycero-3-phosphoethanolamine zwitterion + L-serine in the intracellular. L-1-phosphatidylethanolamine:L-serine phosphatidyltransferase (EC 2.7.8.29), encoded by asd.
- H2O + sn-glycero-3-phosphoethanolamine zwitterion <-> H(+) + fatty acid anion + 1-acyl-sn-glycero-3-phosphoethanolamine in the intracellular. Phosphatidylethanolamine 2-acylhydrolase (EC 3.1.1.4), encoded by CSAL_RS07340.
- H(+) + 2-acylglycerophosphocholine + fatty acid anion <-> H(+) + a 1,2-diacyl-sn-glycero-3-phosphocholine + H2O in the intracellular. Phosphatidylcholine 1-acylhydrolase (EC 3.1.1.32), encoded by CSAL_RS07340 or MetaCyc_GCJW_1715_MONOMER.
- H(+) + fatty acid anion + 1-acylglycerophosphocholine <-> H(+) + a 1,2-diacyl-sn-glycero-3-phosphocholine + H2O in the intracellular. Phosphatidylcholine 2-acylhydrolase (EC 3.1.1.4), encoded by CSAL_RS07340.
- H(+) + a 1,2-diacylglycerol-3-phosphate + choline <-> a 1,2-diacyl-sn-glycero-3-phosphocholine + H2O in the intracellular. Phosphatidylcholine phosphatidohydrolase (EC 3.1.4.4), no gene assigned.
- H(+) + a 1,2-diacyl-sn-glycero-3-phosphocholine + S-adenosyl-L-homocysteine <-> S-adenosyl-L-methionine + phosphatidyl-N,N-dimethylethanolamine in the intracellular. S-Adenosyl-L-methionine:phosphatidyl-N-dimethylethanolamine N-methyltransferase (EC 2.1.1.16, 2.1.1.71), encoded by MetaCyc_GCJW_3079_MONOMER.
- H(+) + S-adenosyl-L-homocysteine + phosphatidyl-N,N-dimethylethanolamine <-> S-adenosyl-L-methionine + phosphatidyl-N-methylethanolamine in the intracellular. S-Adenosyl-L-methionine:phosphatidyl-N-methylethanolamine N-methyltransferase (EC 2.1.1.16, 2.1.1.71), encoded by MetaCyc_GCJW_3079_MONOMER.
- H(+) + choline phosphate + 1,2-diacyl-sn-glycerol <-> a 1,2-diacyl-sn-glycero-3-phosphocholine + H2O in the intracellular. Phosphatidylcholine cholinephosphohydrolase (EC 3.1.4.3), no gene assigned.
- H2O + 3-sn-phosphatidyl-L-serine <-> 2-acyl-sn-glycero-3-phosphoserine + fatty acid anion in the intracellular. Phosphatidylserine 1-acylhydrolase (EC 3.1.1.32), encoded by CSAL_RS07340.
- H2O + sn-glycero-3-phosphoethanolamine zwitterion <-> H(+) + fatty acid anion + 2-acyl-sn-glycero-3-phosphoethanolamine in the intracellular. Phosphatidylethanolamine 1-acylhydrolase (EC 3.1.1.32), encoded by CSAL_RS07340.
- H(+) + 3-sn-phosphatidyl-L-serine <-> CO(2) + sn-glycero-3-phosphoethanolamine zwitterion in the intracellular. Phsophatidyl-L-serine carboxy-lyase (EC 4.1.1.65), encoded by asd or MetaCyc_GCJW_2798_MONOMER.
- H(+) + NADH(2-) + glycerone phosphate <-> sn-glycerol 3-phosphate(2-) + NAD(+) in the intracellular. sn-Glycerol-3-phosphate:NAD+ 2-oxidoreductase (EC 1.1.1.261, 1.1.1.8, 1.1.1.94), encoded by CSAL_RS12625.
- H(+) + NADPH + glycerone phosphate <-> NADP(+) + sn-glycerol 3-phosphate(2-) in the intracellular. sn-Glycerol-3-phosphate:NADP+ 2-oxidoreductase (EC 1.1.1.261, 1.1.1.94), encoded by CSAL_RS12625 or MetaCyc_GCJW_2759_MONOMER.
- H(+) + sn-glycerol 3-phosphate(2-) + FAD <-> H(+) + FADH2 + glycerone phosphate in the intracellular. sn-Glycerol-3-phosphate:(acceptor) 2-oxidoreductase (EC 1.1.5.3, 1.1.99.5), encoded by glpD.
- H2O + 3-(3-sn-phosphatidyl)-sn-glycerol 1-phosphate <-> sn-glycerol 3-phosphate(2-) + phosphate in the intracellular. Phosphatidylglycerophosphate phosphohydrolase (EC 3.1.3.27), encoded by CSAL_RS13070 or MetaCyc_GCJW_2849_MONOMER.
- H2O + L-alpha-glycerophosphocholine <-> H(+) + sn-glycerol 3-phosphate(2-) + choline in the intracellular. sn-Glycero-3-phosphocholine glycerophosphohydrolase (EC 3.1.4.2, 3.1.4.46), encoded by CSAL_RS07640 or CSAL_RS10485.
- H(+) + CMP + 3-(3-sn-phosphatidyl)-sn-glycerol 1-phosphate <-> a CDP-diacylglycerol + sn-glycerol 3-phosphate(2-) in the intracellular. CDP-diacylglycerol:sn-glycerol-3-phosphate 3-phosphatidyltransferase (EC 2.7.8.5), encoded by pgsA or MetaCyc_GCJW_2403_MONOMER.
- H(+) + CMP + a cardiolipin <-> a CDP-diacylglycerol + sn-glycerol 3-phosphate(2-) in the intracellular. CDP-diacylglycerol:phosphatidylglycerol 3-phosphatidyltransferase (EC 2.7.8.-, 2.7.8.5), encoded by cls or MetaCyc_GCJW_2104_MONOMER.
- alditol + a cardiolipin <-> 2 sn-glycerol 3-phosphate(2-) in the intracellular. R07390 (EC 2.7.8.-), encoded by cls or MetaCyc_GCJW_2104_MONOMER.
- H(+) + a 1,2-diacylglycerol-3-phosphate + ADP <-> ATP + 1,2-diacyl-sn-glycerol in the intracellular. ATP:1,2-diacylglycerol 3-phosphotransferase (EC 2.7.1.107), encoded by CSAL_RS14810 or MetaCyc_GCJW_3198_MONOMER.
- 1,2-diacyl-sn-glycerol + phosphate <-> a 1,2-diacylglycerol-3-phosphate + H2O in the intracellular. 1,2-diacyl-sn-glycerol 3-phosphate phosphohydrolase (EC 3.1.3.4, 3.1.3.81), encoded by CSAL_RS14810.
- H(+) + a 1,2-diacylglycerol-3-phosphate + CDP <-> 1,2-diacyl-sn-glycerol + CTP(3-) in the intracellular. CTP:1,2-diacyl-sn-glycerol 3-phosphotransferase (EC 2.7.1.174), encoded by CSAL_RS14810.

Genes: pssA, MetaCyc_GCJW_774_MONOMER, CSAL_RS02320, plsB, CSAL_RS04985, plsX, MetaCyc_GCJW_1130_MONOMER, CSAL_RS14810, MetaCyc_GCJW_3198_MONOMER, CSAL_RS07340, MetaCyc_GCJW_1715_MONOMER, CSAL_RS07640, CSAL_RS10485, CSAL_RS12625, MetaCyc_GCJW_2759_MONOMER, glpD, CSAL_RS13070, MetaCyc_GCJW_2849_MONOMER, CSAL_RS02940, asd, MetaCyc_GCJW_2798_MONOMER, pgsA, MetaCyc_GCJW_2403_MONOMER, cls, MetaCyc_GCJW_2104_MONOMER, MetaCyc_GCJW_3079_MONOMER